Fatty Acid Metabolism in Sphingomonas wittichii YR128
Subsystem of EMBL GEMs Sphingomonas wittichii YR128, a genome-scale metabolic model of Sphingomonas wittichii YR128. It holds 5 reactions.
The model file names no subsystems; reactions are grouped by the subsystem or pathway that their identifiers have in BiGG, VMH, KEGG or MetaCyc, so a group may be only a fragment of its pathway.

- ATP + 9 CoA + 7 FAD + 8 H2O + 8 NAD+ + Octadecenoate (n-C18:1) -> 9 Acetyl-CoA + AMP + 7 FADH2 + 8 H+ + 8 NADH + Diphosphate in the cytosol. FAO10, no gene assigned.
- H2O + Phosphatidyl 1D myo inositol -> 1,2-Diacyl-sn-glycerol (dihexadecanoyl, n-C16:0) + H+ + 1D-myo-Inositol 1-phosphate in the cytosol. PLCD, no gene assigned.
- H2O + Phosphatidylethanolamine (dihexadecanoyl, n-C16:0) -> 2-Acyl-sn-glycero-3-phosphoethanolamine (n-C16:0) + H+ + Hexadecanoate (n-C16:0) in the cytosol. PLIPA1E160 (EC 3.1.1.32), no gene assigned.
- H2O + Phosphatidylethanolamine (dioctadecanoyl, n-C18:0) -> 2-Acyl-sn-glycero-3-phosphoethanolamine (n-C18:0) + H+ + Octadecanoate (n-C18:0) in the cytosol. PLIPA1E180 (EC 3.1.1.32), no gene assigned.
- ATP + 9 CoA + 8 FAD + 8 H2O + 8 NAD+ + Octadecanoate (n-C18:0) -> 9 Acetyl-CoA + AMP + 8 FADH2 + 8 H+ + 8 NADH + Diphosphate in the cytosol. Fatty acid oxidation (octadecanoate), no gene assigned.